Cardiolipin Biosynthesis CL(20:3(11Z,14Z,17Z)/18:0/22:5(7Z,10Z,13Z,16Z,19Z)/22:6(4Z,7Z,10Z,13Z,16Z,19Z)) (SMP0238521)

Organism: Homo sapiens
Category: Metabolite Pathway / Metabolic

Summary:
Cardiolipin (CL) is an important component of the inner mitochondrial membrane where it constitutes about 20% of the total lipid composition. It is essential for the optimal function of numerous enzymes that are involved in mitochondrial energy metabolism (Wikipedia). Cardiolipin biosynthesis occurs mainly in the mitochondria, but there also exists an alternative synthesis route for CDP-diacylglycerol that takes place in the endoplasmic reticulum. This second route may supplement this pathway. All membrane-localized enzymes are coloured dark green in the image. First, dihydroxyacetone phosphate (or glycerone phosphate) from glycolysis is used by the cytosolic enzyme glycerol-3-phosphate dehydrogenase [NAD(+)] to synthesize sn-glycerol 3-phosphate. Second, the mitochondrial outer membrane enzyme glycerol-3-phosphate acyltransferase esterifies an acyl-group to the sn-1 position of sn-glycerol 3-phosphate to form 1-acyl-sn-glycerol 3-phosphate (lysophosphatidic acid or LPA). Third, the enzyme 1-acyl-sn-glycerol-3-phosphate acyltransferase converts LPA into phosphatidic acid (PA or 1,2-diacyl-sn-glycerol 3-phosphate) by esterifying an acyl-group to the sn-2 position of the glycerol backbone. PA is then transferred to the inner mitochondrial membrane to continue cardiolipin synthesis. Fourth, magnesium-dependent phosphatidate cytidylyltransferase catalyzes the conversion of PA into CDP-diacylglycerol. Fifth, CDP-diacylglycerol--glycerol-3-phosphate 3-phosphatidyltransferase synthesizes phosphatidylglycerophosphate (PGP). Sixth, phosphatidylglycerophosphatase and protein-tyrosine phosphatase dephosphorylates PGP to form phosphatidylglycerol (PG). Last, cardiolipin synthase catalyzes the synthesis of cardiolipin by transferring a phosphatidyl group from a second CDP-diacylglycerol to PG. It requires a divalent metal cation cofactor.

Reactions among these elements:
1. Dihydroxyacetone phosphate + NADH => Glycerol 3-phosphate + NAD; catalysed by Glycerol-3-phosphate dehydrogenase [NAD(+)], cytoplasmic (GPD1)

Proteins:
Glycerol-3-phosphate dehydrogenase [NAD(+)], cytoplasmic (GPD1, P21695); 1-Acyl-sn-glycerol-3-phosphate acyltransferase epsilon (AGPAT5, Q9NUQ2); Phosphatidate cytidylyltransferase 2 (CDS2, O95674); CDP-diacylglycerol--glycerol-3-phosphate 3-phosphatidyltransferase, mitochondrial (PGS1, Q32NB8); Phosphatidylglycerophosphatase and protein-tyrosine phosphatase 1 (PTPMT1, Q8WUK0); Cardiolipin synthase (CRLS1, Q9UJA2); Glycerol-3-phosphate acyltransferase

Genes in the diagram:
GPAM

Metabolites:
CDP-DG(22:5(7Z,10Z,13Z,16Z,19Z)/22:6(4Z,7Z,10Z,13Z,16Z,19Z)); Coenzyme A; Cytidine monophosphate; Cytidine triphosphate; Dihydroxyacetone phosphate; Eicosatrienoyl-CoA; Glycerol 3-phosphate; Hydrogen Ion; NAD; NADH; PG(16:0/16:0); Phosphate; Pyrophosphate; Stearoyl-CoA; Water

References:
PMID 16678169, PMID 21173190, PMID 22409430, PMID 18238778, PMID 16460752, PMID 24549054, PMID 7772607, PMID 14702039, PMID 17974005